Pathway: Biosynthesis of cofactors - Alteromonas naphthalenivorans (part 2 of 2)
KEGG pathway alt01240
Organism: Alteromonas naphthalenivorans (Prokaryotes > Bacteria > other Gammaproteobacteria > Alteromonas)
The steps and any description are KEGG's general ones. This genome's genes are matched to them by orthology.

Lipoic acid biosynthesis, plants and bacteria, octanoyl-ACP => dihydrolipoyl-E2/H (module M00881, complete in this genome)
Step 1: Octanoyl-[acp] => [Lipoyl-carrier protein E2]-N6-octanoyl-L-lysine. Octanoyl-[acp] + Lipoyl-carrier protein E2 <=> [Lipoyl-carrier protein E2]-N6-octanoyl-L-lysine + Acyl-carrier protein (R12427, EC 2.3.1.181). Catalysed by lipoyl(octanoyl) transferase: ambt_09570.
Step 2: [Lipoyl-carrier protein E2]-N6-octanoyl-L-lysine => Enzyme N6-(dihydrolipoyl)lysine. [Lipoyl-carrier protein E2]-N6-octanoyl-L-lysine + [Fe-S] cluster scaffold protein carrying a [4Fe-4S]2+ cluster + 2 S-Adenosyl-L-methionine + 2 Reduced [2Fe-2S] ferredoxin + 8 H+ <=> Enzyme N6-(dihydrolipoyl)lysine + [Fe-S] cluster scaffold protein + 2 Hydrogen sulfide + 4 Fe2+ + 2 L-Methionine + 2 5'-Deoxyadenosine + 2 Oxidized [2Fe-2S] ferredoxin (R12423, EC 2.8.1.8). Catalysed by lipoyl synthase: ambt_09575.
Step 3: From the substrate of step 1: Octanoyl-[acp] => [Glycine cleavage system H]-N6-octanoyl-L-lysine. Octanoyl-[acp] + Glycine cleavage system H <=> [Glycine cleavage system H]-N6-octanoyl-L-lysine + Acyl-carrier protein (R12428, EC 2.3.1.181). Catalysed by lipoyl(octanoyl) transferase: ambt_09570.
Step 4: [Glycine cleavage system H]-N6-octanoyl-L-lysine => Dihydrolipoylprotein. [Glycine cleavage system H]-N6-octanoyl-L-lysine + [Fe-S] cluster scaffold protein carrying a [4Fe-4S]2+ cluster + 2 S-Adenosyl-L-methionine + 2 Reduced [2Fe-2S] ferredoxin + 8 H+ <=> Dihydrolipoylprotein + [Fe-S] cluster scaffold protein + 2 Hydrogen sulfide + 4 Fe2+ + 2 L-Methionine + 2 5'-Deoxyadenosine + 2 Oxidized [2Fe-2S] ferredoxin (R12424, EC 2.8.1.8). Catalysed by lipoyl synthase: ambt_09575.

Glutathione biosynthesis, glutamate => glutathione (module M00118, complete in this genome)
Step 1: L-Glutamate => gamma-L-Glutamyl-L-cysteine. ATP + L-Glutamate + L-Cysteine <=> ADP + Orthophosphate + gamma-L-Glutamyl-L-cysteine (R00894, EC 6.3.2.2). Catalysed by glutamate---cysteine ligase: ambt_12730.
Step 2: gamma-L-Glutamyl-L-cysteine => Glutathione. ATP + gamma-L-Glutamyl-L-cysteine + Glycine <=> ADP + Orthophosphate + Glutathione (R00497, EC 6.3.2.3). Catalysed by glutathione synthase: ambt_02065.

Pimeloyl-ACP biosynthesis, BioC-BioH pathway, malonyl-ACP => pimeloyl-ACP (module M00572, partly present)
Step 1: Malonyl-[acyl-carrier protein] => Malonyl-[acp] methyl ester. S-Adenosyl-L-methionine + Malonyl-[acyl-carrier protein] <=> S-Adenosyl-L-homocysteine + Malonyl-[acp] methyl ester (R09543, EC 2.1.1.197). Catalysed by malonyl-CoA O-methyltransferase: ambt_11825.
Step 2: Malonyl-[acp] methyl ester => 3-Ketoglutaryl-[acp] methyl ester. Malonyl-[acp] methyl ester + Malonyl-[acyl-carrier protein] <=> 3-Ketoglutaryl-[acp] methyl ester + CO2 + Acyl-carrier protein (R10115, EC 2.3.1.179, 2.3.1.41). Catalysed by 3-oxoacyl-[acyl-carrier-protein] synthase I: ambt_05030; 3-oxoacyl-[acyl-carrier-protein] synthase II: ambt_09975.
Step 3: 3-Ketoglutaryl-[acp] methyl ester => 3-Hydroxyglutaryl-[acp] methyl ester. 3-Ketoglutaryl-[acp] methyl ester + NADPH + H+ <=> 3-Hydroxyglutaryl-[acp] methyl ester + NADP+ (R10116, EC 1.1.1.100). Catalysed by 3-oxoacyl-[acyl-carrier protein] reductase: ambt_03340, ambt_09825, ambt_09985, ambt_13360.
Step 4: 3-Hydroxyglutaryl-[acp] methyl ester => Enoylglutaryl-[acp] methyl ester. 3-Hydroxyglutaryl-[acp] methyl ester <=> Enoylglutaryl-[acp] methyl ester + H2O (R10117, EC 4.2.1.59). Catalysed by 3-hydroxyacyl-[acyl-carrier-protein] dehydratase: fabZ (ambt_13655).
Step 5: Enoylglutaryl-[acp] methyl ester => Glutaryl-[acp] methyl ester. Reaction R10118. No gene is listed for this step.
Step 6: Glutaryl-[acp] methyl ester => 3-Ketopimeloyl-[acp] methyl ester. Glutaryl-[acp] methyl ester + Malonyl-[acyl-carrier protein] <=> 3-Ketopimeloyl-[acp] methyl ester + CO2 + Acyl-carrier protein (R10119, EC 2.3.1.179, 2.3.1.41). Catalysed by 3-oxoacyl-[acyl-carrier-protein] synthase I: ambt_05030; 3-oxoacyl-[acyl-carrier-protein] synthase II: ambt_09975.
Step 7: 3-Ketopimeloyl-[acp] methyl ester => 3-Hydroxypimeloyl-[acp] methyl ester. 3-Ketopimeloyl-[acp] methyl ester + NADPH + H+ <=> 3-Hydroxypimeloyl-[acp] methyl ester + NADP+ (R10120, EC 1.1.1.100). Catalysed by 3-oxoacyl-[acyl-carrier protein] reductase: ambt_03340, ambt_09825, ambt_09985, ambt_13360.
Step 8: 3-Hydroxypimeloyl-[acp] methyl ester => Enoylpimeloyl-[acp] methyl ester. 3-Hydroxypimeloyl-[acp] methyl ester <=> Enoylpimeloyl-[acp] methyl ester + H2O (R10121, EC 4.2.1.59). Catalysed by 3-hydroxyacyl-[acyl-carrier-protein] dehydratase: fabZ.
Step 9: Enoylpimeloyl-[acp] methyl ester => Pimeloyl-[acyl-carrier protein] methyl ester. Reaction R10122. No gene is listed for this step.
Step 10: Pimeloyl-[acyl-carrier protein] methyl ester => Pimeloyl-[acyl-carrier protein]. Pimeloyl-[acyl-carrier protein] methyl ester + H2O <=> Pimeloyl-[acyl-carrier protein] + Methanol (R09725, EC 3.1.1.85). Catalysed by pimeloyl-[acyl-carrier protein] methyl ester esterase: ambt_21640.

Thiamine biosynthesis, prokaryotes, AIR (+ DXP/tyrosine) => TMP/TPP (module M00127, partly present)
Step 1: Sulfur-carrier protein => Adenylyl-[sulfur-carrier protein]. Sulfur-carrier protein + ATP <=> Adenylyl-[sulfur-carrier protein] + Diphosphate (R07459, EC 2.7.7.73). Catalysed by sulfur carrier protein ThiS adenylyltransferase: ambt_18455.
Step 2: Adenylyl-[sulfur-carrier protein] => Thiocarboxy-[sulfur-carrier protein]. Reaction R07461. No gene is listed for this step.
Step 3: New starting compound: L-Tyrosine => Iminoglycine. L-Tyrosine + S-Adenosyl-L-methionine + Reduced acceptor <=> Iminoglycine + 4-Cresol + 5'-Deoxyadenosine + L-Methionine + Acceptor (R10246, EC 4.1.99.19). Catalysed by 2-iminoacetate synthase: ambt_18470.
Step 4: 1-Deoxy-D-xylulose 5-phosphate + Iminoglycine + Thiocarboxy-[sulfur-carrier protein] => 2-[(2R,5Z)-2-Carboxy-4-methylthiazol-5(2H)-ylidene]ethyl phosphate. 1-Deoxy-D-xylulose 5-phosphate + Iminoglycine + Thiocarboxy-[sulfur-carrier protein] <=> 2-[(2R,5Z)-2-Carboxy-4-methylthiazol-5(2H)-ylidene]ethyl phosphate + Sulfur-carrier protein + 2 H2O (R10247, EC 2.8.1.10). Catalysed by thiazole synthase: ambt_18465.
Step 5: 2-[(2R,5Z)-2-Carboxy-4-methylthiazol-5(2H)-ylidene]ethyl phosphate => 2-(2-Carboxy-4-methylthiazol-5-yl)ethyl phosphate. Reaction R09977. No gene is listed for this step.
Step 6: New starting compound: Aminoimidazole ribotide => 4-Amino-2-methyl-5-(phosphooxymethyl)pyrimidine. Aminoimidazole ribotide + S-Adenosyl-L-methionine <=> 4-Amino-2-methyl-5-(phosphooxymethyl)pyrimidine + 5'-Deoxyadenosine + L-Methionine + Formate + CO (R03472, EC 4.1.99.17). Catalysed by phosphomethylpyrimidine synthase: ambt_18445.
Step 7: 4-Amino-2-methyl-5-(phosphooxymethyl)pyrimidine => 4-Amino-5-hydroxymethyl-2-methylpyrimidine diphosphate. ATP + 4-Amino-2-methyl-5-(phosphooxymethyl)pyrimidine <=> ADP + 4-Amino-5-hydroxymethyl-2-methylpyrimidine diphosphate (R04509, EC 2.7.4.7). Catalysed by hydroxymethylpyrimidine kinase / phosphomethylpyrimidine kinase / thiamine-phosphate diphosphorylase: ambt_18450.
Step 8: 4-Amino-5-hydroxymethyl-2-methylpyrimidine diphosphate + 2-(2-Carboxy-4-methylthiazol-5-yl)ethyl phosphate => Thiamin monophosphate. 4-Amino-5-hydroxymethyl-2-methylpyrimidine diphosphate + 2-(2-Carboxy-4-methylthiazol-5-yl)ethyl phosphate <=> Thiamin monophosphate + Diphosphate + CO2 (R10712, EC 2.5.1.3). Catalysed by hydroxymethylpyrimidine kinase / phosphomethylpyrimidine kinase / thiamine-phosphate diphosphorylase: ambt_18450.
Step 9: Thiamin monophosphate => Thiamin diphosphate. ATP + Thiamin monophosphate <=> ADP + Thiamin diphosphate (R00617, EC 2.7.4.16). Catalysed by thiamine-monophosphate kinase: ambt_04380.

De novo pyrimidine biosynthesis, glutamine (+ PRPP) => UMP (module M00051, partly present)
Step 1: L-Glutamine => Carbamoyl phosphate. 2 ATP + L-Glutamine + HCO3- + H2O <=> 2 ADP + Orthophosphate + L-Glutamate + Carbamoyl phosphate (R00575, EC 6.3.5.5). Catalysed by carbamoyl-phosphate synthase large subunit: carB (ambt_11470); carbamoyl-phosphate synthase small subunit: ambt_11475.
Step 2: Carbamoyl phosphate => N-Carbamoyl-L-aspartate. Carbamoyl phosphate + L-Aspartate <=> Orthophosphate + N-Carbamoyl-L-aspartate (R01397, EC 2.1.3.2). Catalysed by aspartate carbamoyltransferase catalytic subunit: ambt_16300.
Step 3: N-Carbamoyl-L-aspartate => (S)-Dihydroorotate. (S)-Dihydroorotate + H2O <=> N-Carbamoyl-L-aspartate (R01993, EC 3.5.2.3). Catalysed by dihydroorotase: ambt_19705.
Step 4: (S)-Dihydroorotate => Orotate. (S)-Dihydroorotate + Quinone <=> Orotate + Hydroquinone (R01868, EC 1.3.5.2). Catalysed by dihydroorotate dehydrogenase: ambt_08075.
Step 5: Orotate + 5-Phospho-alpha-D-ribose 1-diphosphate => Orotidine 5'-phosphate. Orotidine 5'-phosphate + Diphosphate <=> Orotate + 5-Phospho-alpha-D-ribose 1-diphosphate (R01870, EC 2.4.2.10). Catalysed by orotate phosphoribosyltransferase: pyrE (ambt_21935).
Step 6: Orotidine 5'-phosphate => UMP. Orotidine 5'-phosphate <=> UMP + CO2 (R00965, EC 4.1.1.23). Catalysed by orotidine-5'-phosphate decarboxylase: ambt_08485.

Pantothenate biosynthesis, valine/L-aspartate => pantothenate (module M00119, partly present)
Step 1: L-Valine <=> 3-Methyl-2-oxobutanoic acid. L-Valine + 2-Oxoglutarate <=> 3-Methyl-2-oxobutanoic acid + L-Glutamate (R01214, EC 2.6.1.42). Catalysed by branched-chain amino acid aminotransferase: ambt_21780.
Step 2: 3-Methyl-2-oxobutanoic acid => 2-Dehydropantoate. 5,10-Methylenetetrahydrofolate + 3-Methyl-2-oxobutanoic acid + H2O <=> Tetrahydrofolate + 2-Dehydropantoate (R01226, EC 2.1.2.11). Catalysed by 3-methyl-2-oxobutanoate hydroxymethyltransferase: panB (ambt_19505).
Step 3: 2-Dehydropantoate => (R)-Pantoate. (R)-Pantoate + NADP+ <=> 2-Dehydropantoate + NADPH + H+ (R02472, EC 1.1.1.169). Catalysed by 2-dehydropantoate 2-reductase: ambt_11980, ambt_12750.
Step 4: New starting compound: L-Aspartate => beta-Alanine. Reaction R00489. No gene is listed for this step.
Step 5: (R)-Pantoate + beta-Alanine => Pantothenate. ATP + (R)-Pantoate + beta-Alanine <=> AMP + Diphosphate + Pantothenate (R02473, EC 6.3.2.1). Catalysed by pantoate--beta-alanine ligase: ambt_19510.

F420 biosynthesis, archaea (module M00378, partly present)
Step 1: 5-Amino-6-(1-D-ribitylamino)uracil => 5-Amino-5-(4-hydroxybenzyl)-6-(D-ribitylimino)-5,6-dihydrouracil. Reaction R12161. No gene is listed for this step.
Step 2: 5-Amino-5-(4-hydroxybenzyl)-6-(D-ribitylimino)-5,6-dihydrouracil => 7,8-Didemethyl-8-hydroxy-5-deazariboflavin. Reaction R12162. No gene is listed for this step.
Step 3: New starting compound: (2S)-2-Phospholactate => (2S)-Lactyl-2-diphospho-5'-guanosine. (2S)-2-Phospholactate + GTP <=> (2S)-Lactyl-2-diphospho-5'-guanosine + Diphosphate (R09397, EC 2.7.7.68). Catalysed by 2-phospho-L-lactate/phosphoenolpyruvate guanylyltransferase: ambt_18405.
Step 4: (2S)-Lactyl-2-diphospho-5'-guanosine + 7,8-Didemethyl-8-hydroxy-5-deazariboflavin => Coenzyme F420-0. 7,8-Didemethyl-8-hydroxy-5-deazariboflavin + (2S)-Lactyl-2-diphospho-5'-guanosine <=> Coenzyme F420-0 + GMP (R09398, EC 2.7.8.28). Catalysed by LPPG:FO 2-phospho-L-lactate transferase: ambt_18400.
Step 5: Coenzyme F420-0 => Coenzyme F420-1. Coenzyme F420-0 + GTP + L-Glutamate <=> Coenzyme F420-1 + GDP + Orthophosphate (R09399, EC 6.3.2.31). Catalysed by coenzyme F420-0:L-glutamate ligase / coenzyme F420-1:gamma-L-glutamate ligase: ambt_18410.
Step 6: Coenzyme F420-1 => Coenzyme F420. Coenzyme F420-1 + GTP + L-Glutamate <=> Coenzyme F420 + GDP + Orthophosphate (R09400, EC 6.3.2.34). Catalysed by coenzyme F420-0:L-glutamate ligase / coenzyme F420-1:gamma-L-glutamate ligase: ambt_18410.

C1-unit interconversion, prokaryotes (module M00140, partly present)
Step 1: Tetrahydrofolate => 5,10-Methylenetetrahydrofolate. 5,10-Methylenetetrahydrofolate + Glycine + H2O <=> Tetrahydrofolate + L-Serine (R00945, EC 2.1.2.1). Catalysed by glycine hydroxymethyltransferase: glyA (ambt_04345).
Step 2: 5,10-Methylenetetrahydrofolate <=> 5,10-Methenyltetrahydrofolate. 5,10-Methylenetetrahydrofolate + NADP+ <=> 5,10-Methenyltetrahydrofolate + NADPH (R01220, EC 1.5.1.5). Catalysed by methylenetetrahydrofolate dehydrogenase (NADP+) / methenyltetrahydrofolate cyclohydrolase: ambt_04050.
Step 3: 5,10-Methenyltetrahydrofolate <=> 10-Formyltetrahydrofolate. 5,10-Methenyltetrahydrofolate + H2O <=> 10-Formyltetrahydrofolate + H+ (R01655, EC 3.5.4.9). Catalysed by methylenetetrahydrofolate dehydrogenase (NADP+) / methenyltetrahydrofolate cyclohydrolase: ambt_04050.
Step 4: 10-Formyltetrahydrofolate => Tetrahydrofolate. Reaction R00943. No gene is listed for this step.

Further reactions
- Demethylmenaquinol => Menaquinol. Demethylmenaquinol + S-Adenosyl-L-methionine <=> Menaquinol + S-Adenosyl-L-homocysteine (R09736, EC 2.1.1.163). Catalysed by demethylmenaquinone methyltransferase / 2-methoxy-6-polyprenyl-1,4-benzoquinol methylase: ambt_19255.
- Cob(II)yrinate a,c diamide => Adenosyl cobyrinate a,c diamide. 2 ATP + 2 Cob(II)yrinate a,c diamide + [Reduced NADPH---hemoprotein reductase] <=> 2 Triphosphate + 2 Adenosyl cobyrinate a,c diamide + [Oxidized NADPH---hemoprotein reductase] (R12184, EC 2.5.1.17). Catalysed by cob(I)alamin adenosyltransferase: ambt_10415.
- Adenosyl cobyrinate hexaamide => Adenosyl cobinamide. ATP + Adenosyl cobyrinate hexaamide + (R)-1-Aminopropan-2-ol <=> ADP + Orthophosphate + Adenosyl cobinamide (R07302, EC 6.3.1.10). Catalysed by adenosylcobinamide-phosphate synthase: ambt_01655.
- Adenosyl cobyrinate hexaamide => Adenosyl cobinamide phosphate. Adenosyl cobyrinate hexaamide + D-1-Aminopropan-2-ol O-phosphate + ATP <=> Adenosyl cobinamide phosphate + ADP + Orthophosphate (R06529, EC 6.3.1.10). Catalysed by adenosylcobinamide-phosphate synthase: ambt_01655.
- Coproporphyrin III => Fe-coproporphyrin III. Fe-coproporphyrin III + 2 H+ <=> Coproporphyrin III + Fe2+ (R11329, EC 4.99.1.9). Catalysed by protoporphyrin/coproporphyrin ferrochelatase: ambt_19835.
- L-Tryptophan => L-Formylkynurenine. L-Tryptophan + Oxygen <=> L-Formylkynurenine (R00678, EC 1.13.11.11). Catalysed by tryptophan 2,3-dioxygenase: ambt_12975.
- D-Glucose 1-phosphate => UDP-glucose. UTP + D-Glucose 1-phosphate <=> Diphosphate + UDP-glucose (R00289, EC 2.7.7.9). Catalysed by UTP--glucose-1-phosphate uridylyltransferase: ambt_13830.
- UDP-glucose => UDP-glucuronate. UDP-glucose + H2O + 2 NAD+ <=> UDP-glucuronate + 2 NADH + 2 H+ (R00286, EC 1.1.1.22). Catalysed by UDPglucose 6-dehydrogenase: ambt_18865.
- Thiamin monophosphate => Thiamine. Thiamin monophosphate + H2O <=> Thiamine + Orthophosphate (R02135, EC 3.1.3.1). Catalysed by alkaline phosphatase: ambt_03735, ambt_05175, ambt_05180.
- 3-Aminopropanal => beta-Alanine. 3-Aminopropanal + NAD+ + H2O <=> beta-Alanine + NADH + H+ (R00904, EC 1.2.1.3). Catalysed by aldehyde dehydrogenase (NAD+): ambt_15795.
- 8-Amino-7-(carboxyamino)nonanoate => Dethiobiotin. 8-Amino-7-(carboxyamino)nonanoate + ATP <=> Dethiobiotin + ADP + Orthophosphate (R12934, EC 6.3.3.3). Catalysed by dethiobiotin synthetase: ambt_11820.
- Chorismate => 4-Amino-4-deoxychorismate. Chorismate + L-Glutamine <=> 4-Amino-4-deoxychorismate + L-Glutamate (R01716, EC 2.6.1.85). Catalysed by para-aminobenzoate synthetase component II: ambt_16230; para-aminobenzoate synthetase component I: ambt_07945.
- 4-Amino-4-deoxychorismate => 4-Aminobenzoate. 4-Amino-4-deoxychorismate <=> 4-Aminobenzoate + Pyruvate (R05553, EC 4.1.3.38). Catalysed by 4-amino-4-deoxychorismate lyase: ambt_09970.
- Phylloquinone => Phylloquinol. Phylloquinone + NADH + H+ <=> Phylloquinol + NAD+ (R03816, EC 1.6.5.2). Catalysed by NAD(P)H dehydrogenase (quinone): ambt_08885.
- Heme => Heme O. Heme + H2O + trans,trans-Farnesyl diphosphate <=> Heme O + Diphosphate (R07411, EC 2.5.1.141). Catalysed by heme o synthase: ambt_02890, ambt_21705.
- Heme O => Heme A. Heme O + H2O + 2 Acceptor <=> Heme A + 2 Reduced acceptor (R07412, EC 1.17.99.9). Catalysed by heme a synthase: ambt_21710.
- GTP => 7,8-Dihydroneopterin 3'-triphosphate. GTP + H2O <=> 7,8-Dihydroneopterin 3'-triphosphate + Formate (R00424, EC 3.5.4.16). Catalysed by GTP cyclohydrolase IA: ambt_19735.
- 4-Methyl-5-(2-phosphooxyethyl)thiazole + 4-Amino-5-hydroxymethyl-2-methylpyrimidine diphosphate => Thiamin monophosphate. 4-Amino-5-hydroxymethyl-2-methylpyrimidine diphosphate + 4-Methyl-5-(2-phosphooxyethyl)thiazole <=> Diphosphate + Thiamin monophosphate (R03223, EC 2.5.1.3). Catalysed by hydroxymethylpyrimidine kinase / phosphomethylpyrimidine kinase / thiamine-phosphate diphosphorylase: ambt_18450.
- Menaquinone => Menaquinol. Menaquinone + H+ + NADH <=> Menaquinol + NAD+ (R02964, EC 1.6.5.2). Catalysed by NAD(P)H dehydrogenase (quinone): ambt_08885.
- NAD+ => NADP+. ATP + NAD+ <=> ADP + NADP+ (R00104, EC 2.7.1.23). Catalysed by NAD+ kinase: ambt_11560.
- Dihydrofolate <=> Folate. Dihydrofolate + NAD+ <=> Folate + NADH + H+ (R02235, EC 1.5.1.3). Catalysed by dihydrofolate reductase: ambt_15520.
- Folate => Tetrahydrofolate. Tetrahydrofolate + 2 NAD+ <=> Folate + 2 NADH + 2 H+ (R00937, EC 1.5.1.3). Catalysed by dihydrofolate reductase: ambt_15520.
- Tetrahydrofolate <=> THF-L-glutamate. ATP + Tetrahydrofolate + L-Glutamate <=> ADP + Orthophosphate + THF-L-glutamate (R00942, EC 6.3.2.17). Catalysed by dihydrofolate synthase / folylpolyglutamate synthase: ambt_05070.
- Folate => Tetrahydrofolate. Tetrahydrofolate + 2 NADP+ <=> Folate + 2 NADPH + 2 H+ (R00940, EC 1.5.1.3). Catalysed by dihydrofolate reductase: ambt_15520.
- Dihydrofolate <=> Folate. Dihydrofolate + NADP+ <=> Folate + NADPH + H+ (R02236, EC 1.5.1.3). Catalysed by dihydrofolate reductase: ambt_15520.
- UDP-glucuronate <=> UDP-D-galacturonate (R01385, EC 5.1.3.6). Catalysed by UDP-glucuronate 4-epimerase: ambt_03705.
- 4-Amino-5-hydroxymethyl-2-methylpyrimidine => 4-Amino-2-methyl-5-(phosphooxymethyl)pyrimidine. ATP + 4-Amino-5-hydroxymethyl-2-methylpyrimidine <=> ADP + 4-Amino-2-methyl-5-(phosphooxymethyl)pyrimidine (R03471, EC 2.7.1.49). Catalysed by hydroxymethylpyrimidine kinase / phosphomethylpyrimidine kinase / thiamine-phosphate diphosphorylase: ambt_18450.
- Enzyme N6-(dihydrolipoyl)lysine <=> Enzyme N6-(lipoyl)lysine. Enzyme N6-(dihydrolipoyl)lysine + NAD+ <=> Enzyme N6-(lipoyl)lysine + NADH + H+ (R07618, EC 1.8.1.4). Catalysed by dihydrolipoyl dehydrogenase: ambt_02325.
- L-Methionine => S-Adenosyl-L-methionine. Orthophosphate + Diphosphate + S-Adenosyl-L-methionine <=> ATP + L-Methionine + H2O (R00177, EC 2.5.1.6). Catalysed by S-adenosylmethionine synthetase: ambt_14405.
- Cob(I)alamin => Cobamide coenzyme. ATP + Cob(I)alamin <=> Triphosphate + Cobamide coenzyme (R01492, EC 2.5.1.17). Catalysed by cob(I)alamin adenosyltransferase: ambt_10415.
- Biopterin => Tetrahydrobiopterin. Tetrahydrobiopterin + 2 NADP+ <=> Biopterin + 2 NADPH + 2 H+ (R01812, EC 1.5.1.33). Catalysed by pteridine reductase: ambt_10705.
- 3-(4-Hydroxyphenyl)pyruvate => Homogentisate. 3-(4-Hydroxyphenyl)pyruvate + Oxygen <=> Homogentisate + CO2 (R02521, EC 1.13.11.27). Catalysed by 4-hydroxyphenylpyruvate dioxygenase: ambt_11005.
- L-Cysteine => [Enzyme]-S-sulfanylcysteine. [Enzyme]-cysteine + L-Cysteine <=> [Enzyme]-S-sulfanylcysteine + L-Alanine (R07460, EC 2.8.1.7). Catalysed by cysteine desulfurase: ambt_03910.
- Biopterin => 7,8-Dihydrobiopterin. 7,8-Dihydrobiopterin + NADP+ <=> Biopterin + NADPH + H+ (R12644, EC 1.5.1.33). Catalysed by pteridine reductase: ambt_10705.
- 7,8-Dihydrobiopterin => Tetrahydrobiopterin. Tetrahydrobiopterin + NADP+ <=> 7,8-Dihydrobiopterin + NADPH + H+ (R11765, EC 1.5.1.3, 1.5.1.33). Catalysed by dihydrofolate reductase: ambt_15520; pteridine reductase: ambt_10705.
- THF-polyglutamate <=> THF-polyglutamate. ATP + THF-polyglutamate(n) + L-Glutamate <=> ADP + Orthophosphate + THF-polyglutamate(n+1) (R04241, EC 6.3.2.17). Catalysed by dihydrofolate synthase / folylpolyglutamate synthase: ambt_05070.

Modules complete in this genome
- Riboflavin biosynthesis, plants and bacteria, GTP => riboflavin/FMN/FAD (M00125)
- Tetrahydrofolate biosynthesis, GTP => THF (M00126)
- Adenine ribonucleotide biosynthesis, IMP => ADP,ATP (M00049)
- Pyrimidine ribonucleotide biosynthesis, UMP => UDP/UTP,CDP/CTP (M00052)
- NAD biosynthesis, aspartate => quinolinate => NAD (M00115)
- Ubiquinone biosynthesis, prokaryotes, chorismate (+ polyprenyl-PP) => ubiquinol (M00117)
- Glutathione biosynthesis, glutamate => glutathione (M00118)
- Coenzyme A biosynthesis, pantothenate => CoA (M00120)
- Heme biosynthesis, plants and bacteria, glutamate => heme (M00121)
- Biotin biosynthesis, pimeloyl-ACP/CoA => biotin (M00123)
- Pyridoxal phosphate biosynthesis, erythrose-4P => pyridoxal-P (M00124)
- Siroheme biosynthesis, glutamyl-tRNA => siroheme (M00846)
- Lipoic acid biosynthesis, plants and bacteria, octanoyl-ACP => dihydrolipoyl-E2/H (M00881)
- Molybdenum cofactor biosynthesis, GTP => molybdenum cofactor (M00880)
